Mada85 (Talon-Jost/SynCom): ectoine biosynthesis
Organism: an organism or community that the file does not name
3 reactions and 3 genes.

1. ATP:L-aspartate 4-phosphotransferase, EC 2.7.2.4
   ATP + L-Aspartate ⇌ ADP + 4-Phospho-L-aspartate  (cytosol)
   Genes: gnl_DSMZ_unitig_0_quiver_consensus_2811297_2810086
   KEGG R00480; MetaNetX MNXR96085

2. L-Aspartate-4-semialdehyde:NADP+ oxidoreductase (phosphorylating), EC 1.2.1.11
   Phosphate + NADP + L-Aspartate4-semialdehyde ⇌ H+ + NADPH + 4-Phospho-L-aspartate  (cytosol)
   Genes: gnl_DSMZ_unitig_0_quiver_consensus_1997944_1996913
   KEGG R02291; MetaNetX MNXR96039

3. L-2,4-diaminobutyrate:2-oxoglutarate 4-aminotransferase, EC 2.6.1.76
   L-Glutamate + L-Aspartate4-semialdehyde ⇌ 2-Oxoglutarate + L-2,4-Diaminobutyrate  (cytosol)
   Genes: gnl_DSMZ_unitig_0_quiver_consensus_1575826_1574579
   KEGG R06977; MetaNetX MNXR97074